Path2Models BMID000000140983: Tryptophan metabolism
Organism: Escherichia coli (strain K12 / MC4100 / BW2952)
13 reactions and 17 genes.
The model assigns no subsystems; reactions are grouped by the KEGG pathway of their KEGG reaction, so a group may be only a fragment of its pathway. Arrows are two-way because the pipeline did not curate directions.

- H2O + crotonoyl-CoA(4-) <=> (S)-3-hydroxybutanoyl-CoA(4-) in the intracellular. (S)-3-Hydroxybutanoyl-CoA hydro-lyase (EC 4.2.1.-, 4.2.1.116, 4.2.1.17, 4.2.1.55), encoded by BWG_1222 or BWG_2113 or BWG_3522 or MetaCyc_GI18_1259_MONOMER or MetaCyc_GI18_1266_MONOMER. KEGG R03026.
- H(+) + NADH(2-) + acetoacetyl-CoA(4-) <=> (S)-3-hydroxybutanoyl-CoA(4-) + NAD(+) in the intracellular. (S)-3-Hydroxybutanoyl-CoA:NAD+ oxidoreductase (EC 1.1.1.157, 1.1.1.211, 1.1.1.35), encoded by BWG_2113 or BWG_3522 or BWG_1224. KEGG R01975.
- CoA + 2-oxoadipate(2-) + NAD(+) <=> NADH(2-) + CO(2) + glutaryl-CoA(5-) in the intracellular. 2-oxoadipate dehydrogenase complex (EC 1.2.1.52, 1.2.4.2, 1.8.1.4, 2.3.1.61), encoded by BWG_0584. KEGG R01933.
- dioxygen + L-tryptophan zwitterion <=> CO(2) + H2O + indole-3-acetamide in the intracellular. L-tryptophan:oxygen 2-oxidoreductase (decarboxylating) (EC 1.13.12.3), no gene assigned. KEGG R00679.
- H2O + indole-3-acetamide <=> NH4(+) + indole-3-acetate in the intracellular. Indole-3-acetamide amidohydrolase (EC 3.5.1.4), encoded by MetaCyc_GI18_4065_MONOMER. KEGG R03096.
- H2O + L-tryptophan zwitterion <=> NH4(+) + pyruvate + indole in the intracellular. L-tryptophan indole-lyase (deaminating; pyruvate-forming) (EC 4.1.99.1), encoded by BWG_3399 or MetaCyc_GI18_3530_MONOMER. KEGG R00673.
- H(+) + H2O + dioxygen + tryptaminium <=> H(+) + NH4(+) + hydrogen peroxide + indole-3-acetaldehyde in the intracellular. Tryptamine:oxygen oxidoreductase(deaminating) (EC 1.4.3.21, 1.4.3.22, 1.4.3.4), encoded by MetaCyc_GI18_1258_MONOMER. KEGG R02173.
- H(+) + H2O + serotonin + dioxygen <=> H(+) + (5-hydroxyindol-3-yl)acetaldehyde + NH4(+) + hydrogen peroxide in the intracellular. 5-Hydroxytryptamine:oxygen oxidoreductase(deaminating)(flavin-containing) (EC 1.4.3.21, 1.4.3.22, 1.4.3.4), encoded by MetaCyc_GI18_1258_MONOMER. KEGG R02908.
- indole-3-acetamide <=> indole-3-acetonitrile + H2O in the intracellular. Indole-3-acetamide hydro-lyase (EC 4.2.1.84), no gene assigned. KEGG R04020.
- CoA + acetoacetyl-CoA(4-) <=> 2 acetyl-CoA(4-) in the intracellular. Acetyl-CoA:acetyl-CoA C-acetyltransferase (EC 2.3.1.16, 2.3.1.9), encoded by BWG_1998 or BWG_2580. KEGG R00238.
- 2 H(+) + 2 hydrogen peroxide + 2 superoxide + Cinnavalininate <=> 2 3-hydroxyanthranilate + 4 dioxygen in the intracellular. R02670 (EC 1.11.1.21, 1.11.1.6), encoded by BWG_1545 or BWG_3611. KEGG R02670.
- 2-oxoglutarate + L-tryptophan zwitterion <=> 3-(indol-3-yl)pyruvate + L-glutamate in the intracellular. L-Tryptophan:2-oxoglutarate aminotransferase (EC 2.6.1.27), encoded by MetaCyc_GI18_814_MONOMER or MetaCyc_GI18_3929_MONOMER. KEGG R00684.
- H2O + quinolinate(2-) <=> cis,cis-2-amino-3-(3-oxoprop-1-enyl)but-2-enedioate in the intracellular. R04293, no gene assigned. KEGG R04293.

Genes: BWG_2113, BWG_3522, BWG_1224, BWG_1222, MetaCyc_GI18_1259_MONOMER, MetaCyc_GI18_1266_MONOMER, BWG_1998, BWG_2580, BWG_1545, BWG_3611, BWG_0584, BWG_3399, MetaCyc_GI18_3530_MONOMER, MetaCyc_GI18_4065_MONOMER, MetaCyc_GI18_814_MONOMER, MetaCyc_GI18_3929_MONOMER, MetaCyc_GI18_1258_MONOMER